A KEGG organism pathway
Organism: Escherichia coli O78:H11:K80 H10407 (ETEC) (Prokaryotes > Bacteria > Enterobacteria > Escherichia)
The steps and any description are KEGG's general ones. This genome's genes are matched to them by orthology.

Genes
* ETEC_0096: preprotein translocase SecA subunit [K03070; EC 7.4.2.8]
* ETEC_3852: protein-export protein SecB [K03071]
* ETEC_0461: preprotein translocase subunit SecD [K03072]
* ETEC_4240: preprotein translocase SecE subunit [K03073]
* ETEC_0462: preprotein translocase subunit SecF [K03074]
* ETEC_3440: protein-export membrane protein [K03075]
* ETEC_3552: preprotein translocase subunit SecY [K03076]
* ETEC_2781: signal peptidase I [K03100; EC 3.4.21.89]
* ETEC_0027: lipoprotein signal peptidase [K03101; EC 3.4.23.36]
* ETEC_2817: signal recognition particle protein [K03106; EC 3.6.5.4]
* ETEC_3710: cell division protein [K03110]
* ETEC_4113: sec-independent protein translocase protein TatA [K03116]
* ETEC_4114: sec-independent protein translocase protein TatB [K03117]
* ETEC_4115: sec-independent protein translocase protein TatC [K03118]
* ETEC_0460: putative preprotein translocase subunit [K03210]
* ETEC_3996: inner membrane protein [K03217]
* ETEC_0655: sec-independent protein translocase protein TatE [K03425]
* ETEC_0095: secretion monitor [K13301]

The pathway described above: Protein export - Escherichia coli O78:H11:K80 H10407 (ETEC)
KEGG pathway elh03060
Class: Genetic Information Processing > Folding, sorting and degradation
